One subsystem of Eggerthella_lenta_DSM15644 (turnbaughlab/2022_Elenta_metabolicReconstructions), a genome-scale metabolic model of Eggerthella lenta: 5 reactions and 8 genes.

- 4-Aminobutanal + H2O + NAD+ -> 4-Aminobutanoate + 2 H+ + NADH in the cytosol. Aminobutyraldehyde Dehydrogenase (EC 1.2.1.-, 1.2.1.19, 1.2.1.3), encoded by (Eggerthella_lenta_DSM15644.CDS.2792_CDS or Eggerthella_lenta_DSM15644.CDS.2792) or (Eggerthella_lenta_DSM15644.CDS.2850 or Eggerthella_lenta_DSM15644.CDS.2850_CDS).
- 4-Aminobutanal + H2O + NADP+ <-> 4-Aminobutanoate + 2 H+ + NADPH in the cytosol. 4-Aminobutyraldehyde:nad[c]+ oxidoreductase, encoded by Eggerthella_lenta_DSM15644.CDS.2792 or Eggerthella_lenta_DSM15644.CDS.2792_CDS.
- L-aspartate + H+ -> beta-alanine + CO2 in the cytosol. Aspartate 1-Decarboxylase (EC 4.1.1.11, 4.1.1.15), encoded by Eggerthella_lenta_DSM15644.CDS.3184_CDS or Eggerthella_lenta_DSM15644.CDS.3184.
- beta-Alanyl-CoA <-> H+ + Ammonium + acryloyl-CoA(4-) in the cytosol. beta-Alanyl-CoA cmmonia-lyase, encoded by Eggerthella_lenta_DSM15644.CDS.1334_CDS or Eggerthella_lenta_DSM15644.CDS.1334.
- beta-Aminopropion aldehyde + H2O + NAD+ -> beta-alanine + 2 H+ + NADH in the cytosol. Beta-Aminopropion Aldehyde:NAD+ Oxidoreductase, encoded by Eggerthella_lenta_DSM15644.CDS.2792 or Eggerthella_lenta_DSM15644.CDS.2792_CDS.

Subsystem: beta-Alanine metabolism